Reactions with no subsystem in Escherichia coli O104 H4 str 11 03943
Subsystem of AGORA2 Escherichia coli O104 H4 str 11 03943, a genome-scale metabolic model of Escherichia coli O104 H4 str 11 03943, version 2.01. It holds 41 reactions and 20 genes.

- ADP [cytosol] + 4 H+ [periplasm] + phosphate [cytosol] → ATP [cytosol] + H2O [cytosol] + 3 H+ [cytosol]. ATP synthase (four protons for one ATP), periplasmatic, no gene assigned.
- 2 H+ [cytosol] + 0.5 O2 [cytosol] + Ubiquinol-8 [cytosol] → H2O [cytosol] + 2 H+ [periplasm] + Ubiquinone-8 [cytosol]. cytochrome oxidase bd (ubiquinol-8: 2 protons), periplasmatic, no gene assigned.
- Formate [cytosol] + 3 H+ [cytosol] + Ubiquinone-8 [cytosol] → CO2 [cytosol] + 2 H+ [periplasm] + Ubiquinol-8 [cytosol]. formate dehydrogenase (quinone-8: 2 protons), periplasmatic, no gene assigned.
- Reduced FMN + Isethionic acid + O2 → FMN + glycolaldehyde + H2O + H+ + Sulfite in the cytosol. FMNH2-dependent monooxygenase (EC 1.14.14.5), encoded by BAE63_RS19945 or WP_000055996.1. MetaNetX MNXR82815.
- Reduced FMN + methanesulfonate + O2 → formaldehyde + FMN + H2O + H+ + Sulfite in the cytosol. FMNH2-dependent monooxygenase (methanesulfonate) (EC 1.14.14.34, 1.14.14.5, 1.14.14.), encoded by BAE63_RS19945 or WP_000055996.1. MetaNetX MNXR82816.
- ethanesulfonate + Reduced FMN + O2 → Acetaldehyde + FMN + H2O + H+ + Sulfite in the cytosol. FMNH2-dependent monooxygenase (ethanesulfonate), encoded by BAE63_RS19945 or WP_000055996.1. MetaNetX MNXR82817.
- butanesulfonate + Reduced FMN + O2 → Butanal + FMN + H2O + H+ + Sulfite in the cytosol. FMNH2-dependent monooxygenase (butanesulfonate) (EC 1.14.14.5), encoded by BAE63_RS19945 or WP_000055996.1. MetaNetX MNXR82818.
- Reduced FMN + hexanesulfonate + O2 → FMN + H2O + H+ + hexanal + Sulfite in the cytosol. FMN-dependent monooxygenase (hexanesulfonate), encoded by BAE63_RS19945 or WP_000055996.1. MetaNetX MNXR94327.
- Reduced FMN + O2 + sulfoacetate → FMN + glyoxylate + H2O + H+ + Sulfite in the cytosol. FMNH2-dependent monooxygenase (sulfoacetate), encoded by BAE63_RS19945 or WP_000055996.1. MetaNetX MNXR82820.
- 2 Fe2+ + H+ + NAD+ ⇌ 2 Fe3+ + NADH in the cytosol. Fe2 NAD oxidoreductase, encoded by BAE63_RS19300. MetaNetX MNXR7459.
- 0.0030965 10-Formyltetrahydrofolate + 0.0030965 2-Demethylmenaquinone 8 + 0.0030965 5-Methyltetrahydrofolate + 0.0030965 acyl carrier protein + 0.025011 Peptidoglycan polymer (n subunits) + 0.0030965 Adenosylcobalamin + 0.42793 L-alanine + 0.0030965 S-Adenosyl-L-methionine + 0.2467 L-arginine + 0.20083 L-asparagine + 0.20083 L-aspartate + 40.1102 ATP + 0.0030965 calcium(2+) + 0.0030965 Chloride + 0.010648 cardiolipin (tetraoctadecanoyl, n-C18:0) + 0.010648 cardiolipin (14-methyl-hexadecanoyl, anteiso-C17) + 0.010648 cardiolipin (15-methyl-hexadecanoyl, iso-C17) + 0.0030965 CoA + 0.0030965 Co2+ + 0.025011 core oligosaccharide lipid A + 0.084104 CTP + 0.0030965 Cu2+ + 0.076147 L-cysteine + 0.015828 dATP + 0.016213 dCTP + 0.016213 dGTP + DNA replication + 0.02504 dTDP-L-rhamnose + 0.015828 dTTP + 0.0030965 FAD + 0.0030965 Fe2+ + 0.0030965 Fe3+ + 0.21909 L-glutamine + 0.21909 L-glutamate + 0.50987 Glycine + 0.0030965 Reduced glutathione + 0.13541 GTP + 35.5403 H2O + 0.079264 L-histidine + 0.2418 L-isoleucine + 0.0030965 potassium + 0.02504 KDO(2)-lipid IV(A) with laurate + 0.37539 L-leucine + 0.28544 L-lysine + 0.1278 L-methionine + 0.0030965 magnesium + 0.0030965 Mn2+ + 0.0030965 Menaquinone 8 + 0.0030965 NAD+ + 0.0030965 NADP+ + 0.010648 phosphatidylethanolamine (dioctadecanoyl, n-C18:0) + 0.010648 Phosphatidylethanolamine (14-methyl-hexadecanoyl, anteiso-C17) + 0.010648 Phosphatidylethanolamine (15-methyl-hexadecanoyl, iso-C17) + 0.010648 Phosphatidylglycerol (dioctadecanoyl, n-C18:0) + 0.010648 Phosphatidylglycerol (14-methyl-hexadecanoyl, anteiso-C17) + 0.010648 Phosphatidylglycerol (15-methyl-hexadecanoyl, iso-C17) + 0.15452 L-phenylalanine + 0.0030965 Protoheme + 0.18435 L-proline + Protein biosynthesis + 0.0030965 Putrescine + 0.0030965 Pyridoxal 5-phosphate + 0.0030965 Ubiquinone-8 + 0.0030965 Riboflavin + RNA transcription + 0.17946 L-serine + 0.0030965 Siroheme + 0.0030965 sulfate + 0.0030965 Spermidine + 0.0030965 5,6,7,8-Tetrahydrofolate + 0.0030965 Thiamine diphosphate + 0.21107 L-threonine + 0.047202 L-tryptophan + 0.12068 L-tyrosine + 0.025011 Undecaprenyl diphosphate + 0.090832 UTP + 0.35223 L-valine + 0.0030965 Zinc → 0.025011 Peptidoglycan polymer (n-1 subunits) + 40 ADP + 0.0030965 apoprotein + Produced biomass + 0.0030965 Cobinamide + 0.0030965 5,6-Dimethylbenzimidazole + 40 H+ + 39.9969 phosphate + 0.4846 Diphosphate in the cytosol. bio1, no gene assigned.
- H+ + NADH + Riboflavin → NAD+ + Reduced riboflavin in the cytosol. flavin reductase (NAD) (EC 1.5.1.36, 1.5.1.41), encoded by BAE63_RS17605. MetaNetX MNXR82867.
- Reduced ferredoxin + NADP+ → Oxidized ferredoxin + H+ + NADPH in the cytosol. frdo (EC 1.18.1.2), encoded by WP_001287005.1 or BAE63_RS08665 or WP_000796320.1.
- Reduced ferredoxin → Oxidized ferredoxin + Hydrogen in the cytosol. hydrogen:ferredoxin oxidoreductase (EC 1.12.7.2), no gene assigned.
- Hydrogen [cytosol] + 2 H+ [cytosol] + Ubiquinone-8 [cytosol] → 2 H+ [periplasm] + Ubiquinol-8 [cytosol]. hydrogenase (ubiquinone-8: 2 protons), periplasmatic, no gene assigned.
- Hydrogen [cytosol] + 2 H+ [cytosol] + Menaquinone 8 [cytosol] → 2 H+ [periplasm] + Menaquinol 8 [cytosol]. Hydrogenase (menaquinone8: 2 protons), periplasmatic, no gene assigned.
- 4 H+ [cytosol] + Menaquinol 8 [cytosol] + 0.5 O2 [cytosol] → H2O [cytosol] + 4 H+ [periplasm] + Menaquinone 8 [cytosol]. Cytochrome oxidase, proton pump (Menaquinol), periplasmatic, no gene assigned.
- H+ + Menaquinone 8 + NADH → Menaquinol 8 + NAD+ in the cytosol. NADH dehydrogenase (menaquinone-8 & 0 protons) (EC 1.6.5.3), encoded by WP_000211045.1 or BAE63_RS00750. MetaNetX MNXR83428.
- 2 H+ [cytosol] + Menaquinol 8 [cytosol] + 0.5 O2 [cytosol] → H2O [cytosol] + 2 H+ [periplasm] + Menaquinone 8 [cytosol]. cytochrome oxidase bd (menaquinol-8: 2 protons), periplasmatic, no gene assigned.
- Dimethyl sulfoxide + Menaquinol 8 → Dimethyl sulfide + H2O + Menaquinone 8 in the cytosol. Dimethyl sulfoxide reductase (Menaquinol 8) (EC 1.8.5.3), encoded by BAE63_RS19730 and BAE63_RS19740 and (BAE63_RS14605 or BAE63_RS19735). MetaNetX MNXR26703.
- Dimethyl sulfoxide [periplasm] + Menaquinol 8 [cytosol] → Dimethyl sulfide [periplasm] + H2O [periplasm] + Menaquinone 8 [cytosol]. Dimethyl sulfoxide reductase (Menaquinol), periplasmatic, no gene assigned.
- 2 H+ [periplasm] + 3 Menaquinol 8 [cytosol] + Nitrite [periplasm] → 2 H2O [periplasm] + 3 Menaquinone 8 [cytosol] + Ammonium [periplasm]. Ammonia-forming cytochrome c nitrite reductase, periplasmic (Menaquinol), periplasmatic, no gene assigned.
- 2 H+ [cytosol] + Menaquinol 8 [cytosol] + Nitrate [cytosol] → H2O [cytosol] + 2 H+ [periplasm] + Menaquinone 8 [cytosol] + Nitrite [cytosol]. Nitrate reductase (Menaquinol-8), periplasmatic, no gene assigned.
- 5 H+ + 3 NADH + Nitrite → 2 H2O + 3 NAD+ + Ammonium in the cytosol. nitrite Reductase (NADH) (EC 1.7.1.15), encoded by 1240777.3.1071_51.peg. MetaNetX MNXR83471.
- 5 H+ + 3 NADPH + Nitrite → 2 H2O + 3 NADP+ + Ammonium in the cytosol. Nitrite reductase (NADP) (EC 1.7.1.4), encoded by 1240777.3.1071_51.peg. MetaNetX MNXR83472.
- 6 Ferricytochrome c + 2 H2O + Ammonium ⇌ 6 Ferrocytochrome C + 8 H+ + Nitrite in the cytosol. Cytochrome c nitrite reductase (EC 1.7.2.2), encoded by BAE63_RS10810. MetaNetX MNXR93873.
- Menaquinol 8 [cytosol] + Nitrate [periplasm] → H2O [periplasm] + Menaquinone 8 [cytosol] + Nitrite [periplasm]. Respiratory nitrate reductase, periplasmic (Menaquinol), periplasmatic, no gene assigned.
- 2 H+ [periplasm] + Nitrite [periplasm] + 3 Ubiquinol-8 [cytosol] → 2 H2O [periplasm] + Ammonium [periplasm] + 3 Ubiquinone-8 [cytosol]. Ammonia-forming cytochrome c nitrite reductase, periplasmic (Ubiquinol), periplasmatic, no gene assigned.
- H+ + Menaquinol 8 + Trimethylamine N-oxide → H2O + Menaquinone 8 + trimethylamine in the cytosol. Trimethylamine N-oxide reductase (menaquinol 8) (EC 1.6.6.9), encoded by BAE63_RS19730 and (BAE63_RS19735 or BAE63_RS14605) and BAE63_RS19740. MetaNetX MNXR26708.
- H+ [periplasm] + Menaquinol 8 [cytosol] + Trimethylamine N-oxide [periplasm] → H2O [periplasm] + Menaquinone 8 [cytosol] + trimethylamine [periplasm]. Trimethylamine N-oxide reductase menaquinol 8 (extracellular) irreversible, periplasmatic, no gene assigned.
- 2-Demethylmenaquinol 8 [cytosol] + H+ [periplasm] + Trimethylamine N-oxide [periplasm] ⇌ 2-Demethylmenaquinone 8 [cytosol] + H2O [periplasm] + trimethylamine [periplasm]. Trimethylamine N-oxide reductase demethylmenaquinol 8 (extracellular), periplasmatic, no gene assigned.
- 2-Demethylmenaquinone 8 + Hydrogen → 2-Demethylmenaquinol 8 in the cytosol. Hydrogenase (Demethylmenaquinone-8: 2 protons) (EC 1.12.99.6), encoded by (BAE63_RS20140 or BAE63_RS03415) and (BAE63_RS20145 or BAE63_RS03400). MetaNetX MNXR69268.
- 2-Demethylmenaquinol 8 + Dimethyl sulfoxide → 2-Demethylmenaquinone 8 + Dimethyl sulfide + H2O in the cytosol. Dimethyl sulfoxide reductase (Demethylmenaquinol 8) (EC 1.8.5.3), encoded by BAE63_RS19730 and BAE63_RS19740 and (BAE63_RS19735 or BAE63_RS14605). MetaNetX MNXR26772.
- 2-Demethylmenaquinone 8 + H+ + NADH → 2-Demethylmenaquinol 8 + NAD+ in the cytosol. NADH dehydrogenase (demethylmenaquinone-8 & 0 protons) (EC 1.6.5.3), encoded by BAE63_RS00750 or WP_000211045.1. MetaNetX MNXR26765.
- 2-Demethylmenaquinol 8 [cytosol] + Dimethyl sulfoxide [periplasm] → 2-Demethylmenaquinone 8 [cytosol] + Dimethyl sulfide [periplasm] + H2O [periplasm]. Dimethyl sulfoxide reductase (2-demethylmenaquinone), periplasmatic, no gene assigned.
- 2-Demethylmenaquinol 8 + H+ + Trimethylamine N-oxide → 2-Demethylmenaquinone 8 + H2O + trimethylamine in the cytosol. Trimethylamine N-oxide reductase (demethylmenaquinol 8) (EC 1.6.6.9), encoded by (BAE63_RS14605 or BAE63_RS19735) and BAE63_RS19740 and BAE63_RS19730. MetaNetX MNXR26771.
- H+ + NADH + Ubiquinone-8 → NAD+ + Ubiquinol-8 in the cytosol. NADH dehydrogenase (ubiquinone-8 ) (EC 1.6.5.3), encoded by BAE63_RS00750 or WP_000211045.1. MetaNetX MNXR83430.
- 4.5 H+ [cytosol] + NADH [cytosol] + Ubiquinone-8 [cytosol] → 3.5 H+ [periplasm] + NAD+ [cytosol] + Ubiquinol-8 [cytosol]. NADH dehydrogenase (ubiquinone-8 & 3.5 protons), periplasmatic, no gene assigned.
- 2 H+ [cytosol] + Nitrate [cytosol] + Ubiquinol-8 [cytosol] → H2O [cytosol] + 2 H+ [periplasm] + Nitrite [cytosol] + Ubiquinone-8 [cytosol]. Nitrate reductase (Ubiquinol-8), periplasmatic, no gene assigned.
- Nitrate [periplasm] + Ubiquinol-8 [cytosol] → H2O [periplasm] + Nitrite [periplasm] + Ubiquinone-8 [cytosol]. Respiratory nitrate reductase, periplasmic (Ubiquinol), periplasmatic, no gene assigned.
- Glycerol 3-phosphate + Chinone ⇌ Dihydroxyacetone phosphate + Hydroquinone in the cytosol. sn-glycerol 3-phosphate:quinone oxidoreductase, encoded by WP_000448139.1.

Genes: BAE63_RS19730, BAE63_RS19740, BAE63_RS14605, BAE63_RS19735, BAE63_RS19945, WP_000055996.1, BAE63_RS19300, BAE63_RS17605, WP_001287005.1, BAE63_RS08665, WP_000796320.1, BAE63_RS20140, BAE63_RS03415, BAE63_RS20145, BAE63_RS03400, WP_000211045.1, BAE63_RS00750, 1240777.3.1071_51.peg, BAE63_RS10810, WP_000448139.1